A KEGG organism pathway
Organism: Enterobacter chuandaensis (Prokaryotes > Bacteria > Enterobacteria > Enterobacter)
Genes are placed on KEGG's reference pathway by orthology. The organism may not use every step.
Only part of this genome's gene assignments is listed here. (part 1 of 2)

Reaction sequence 1
1. L-Glutamate => L-Glutamyl-tRNA(Glu). tRNA(Glu) + L-Glutamate + ATP <=> L-Glutamyl-tRNA(Glu) + Diphosphate + AMP (R05578, EC 6.1.1.17). Catalysed by glutamyl-tRNA synthetase: gltX (RQP59_17060).
2. L-Glutamyl-tRNA(Glu) => (S)-4-Amino-5-oxopentanoate. L-Glutamyl-tRNA(Glu) + NADPH + H+ <=> (S)-4-Amino-5-oxopentanoate + tRNA(Glu) + NADP+ (R04109, EC 1.2.1.70). Catalysed by glutamyl-tRNA reductase: hemA (RQP59_11410).
3. (S)-4-Amino-5-oxopentanoate => 5-Aminolevulinate. 5-Aminolevulinate <=> (S)-4-Amino-5-oxopentanoate (R02272, EC 5.4.3.8). Catalysed by glutamate-1-semialdehyde 2,1-aminomutase: hemL (RQP59_04465).
4. 5-Aminolevulinate => Porphobilinogen. 2 5-Aminolevulinate <=> Porphobilinogen + 2 H2O (R00036, EC 4.2.1.24). Catalysed by porphobilinogen synthase: hemB (RQP59_04990).
5. Porphobilinogen => Hydroxymethylbilane. 4 Porphobilinogen + H2O <=> Hydroxymethylbilane + 4 Ammonia (R00084, EC 2.5.1.61). Catalysed by hydroxymethylbilane synthase: hemC (RQP59_22785).
6. Hydroxymethylbilane => Uroporphyrinogen III. Hydroxymethylbilane <=> Uroporphyrinogen III + H2O (R03165, EC 4.2.1.75). Catalysed by uroporphyrinogen-III synthase: hemD (RQP59_22790).
7. Uroporphyrinogen III => Coproporphyrinogen III. Uroporphyrinogen III <=> Coproporphyrinogen III + 4 CO2 (R03197, EC 4.1.1.37). Catalysed by uroporphyrinogen decarboxylase: hemE (RQP59_01125).
8. Coproporphyrinogen III => Protoporphyrinogen IX. Coproporphyrinogen III + Oxygen <=> Protoporphyrinogen IX + 2 CO2 + 2 H2O (R03220, EC 1.3.3.3). Catalysed by coproporphyrinogen III oxidase: hemF (RQP59_17215). Alternatively: Coproporphyrinogen III + 2 S-Adenosyl-L-methionine <=> Protoporphyrinogen IX + 2 CO2 + 2 L-Methionine + 2 5'-Deoxyadenosine (R06895, EC 1.3.98.3). Catalysed by oxygen-independent coproporphyrinogen III oxidase: hemN (RQP59_23450).
9. Protoporphyrinogen IX => Protoporphyrin. Protoporphyrinogen IX + 3 Quinone <=> Protoporphyrin + 3 Hydroquinone (R09489, EC 1.3.5.3). Catalysed by menaquinone-dependent protoporphyrinogen oxidase: hemG (RQP59_22585).
10. Protoporphyrin => Heme. Protoporphyrin + Fe2+ <=> Heme + 2 H+ (R00310, EC 4.98.1.1). Catalysed by protoporphyrin/coproporphyrin ferrochelatase: hemH (RQP59_05580).

Reaction sequence 2
1. Malonyl-[acyl-carrier protein] => Malonyl-[acp] methyl ester. S-Adenosyl-L-methionine + Malonyl-[acyl-carrier protein] <=> S-Adenosyl-L-homocysteine + Malonyl-[acp] methyl ester (R09543, EC 2.1.1.197). Catalysed by malonyl-CoA O-methyltransferase: bioC (RQP59_06960).
2. Malonyl-[acp] methyl ester => 3-Ketoglutaryl-[acp] methyl ester. Malonyl-[acp] methyl ester + Malonyl-[acyl-carrier protein] <=> 3-Ketoglutaryl-[acp] methyl ester + CO2 + Acyl-carrier protein (R10115, EC 2.3.1.41). Catalysed by 3-oxoacyl-[acyl-carrier-protein] synthase I: fabB (RQP59_16750).
3. 3-Ketoglutaryl-[acp] methyl ester => 3-Hydroxyglutaryl-[acp] methyl ester. 3-Ketoglutaryl-[acp] methyl ester + NADPH + H+ <=> 3-Hydroxyglutaryl-[acp] methyl ester + NADP+ (R10116, EC 1.1.1.100). Catalysed by 3-oxoacyl-[acyl-carrier protein] reductase: RQP59_22155.
4. 3-Hydroxyglutaryl-[acp] methyl ester => Enoylglutaryl-[acp] methyl ester. 3-Hydroxyglutaryl-[acp] methyl ester <=> Enoylglutaryl-[acp] methyl ester + H2O (R10117, EC 4.2.1.59). Catalysed by 3-hydroxyacyl-[acyl-carrier-protein] dehydratase: fabZ (RQP59_04590).
5. Enoylglutaryl-[acp] methyl ester => Glutaryl-[acp] methyl ester. Enoylglutaryl-[acp] methyl ester + NADPH + H+ <=> Glutaryl-[acp] methyl ester + NADP+ (R10118, EC 1.3.1.10). Catalysed by enoyl-[acyl-carrier protein] reductase I: fabI (RQP59_11855).
6. Glutaryl-[acp] methyl ester => 3-Ketopimeloyl-[acp] methyl ester. Glutaryl-[acp] methyl ester + Malonyl-[acyl-carrier protein] <=> 3-Ketopimeloyl-[acp] methyl ester + CO2 + Acyl-carrier protein (R10119, EC 2.3.1.41). Catalysed by 3-oxoacyl-[acyl-carrier-protein] synthase I: fabB.
7. 3-Ketopimeloyl-[acp] methyl ester => 3-Hydroxypimeloyl-[acp] methyl ester. 3-Ketopimeloyl-[acp] methyl ester + NADPH + H+ <=> 3-Hydroxypimeloyl-[acp] methyl ester + NADP+ (R10120, EC 1.1.1.100). Catalysed by 3-oxoacyl-[acyl-carrier protein] reductase: RQP59_22155.
8. 3-Hydroxypimeloyl-[acp] methyl ester => Enoylpimeloyl-[acp] methyl ester. 3-Hydroxypimeloyl-[acp] methyl ester <=> Enoylpimeloyl-[acp] methyl ester + H2O (R10121, EC 4.2.1.59). Catalysed by 3-hydroxyacyl-[acyl-carrier-protein] dehydratase: fabZ.
9. Enoylpimeloyl-[acp] methyl ester => Pimeloyl-[acyl-carrier protein] methyl ester. Enoylpimeloyl-[acp] methyl ester + NADPH + H+ <=> Pimeloyl-[acyl-carrier protein] methyl ester + NADP+ (R10122, EC 1.3.1.10). Catalysed by enoyl-[acyl-carrier protein] reductase I: fabI.
10. Pimeloyl-[acyl-carrier protein] methyl ester => Pimeloyl-[acyl-carrier protein]. Pimeloyl-[acyl-carrier protein] methyl ester + H2O <=> Pimeloyl-[acyl-carrier protein] + Methanol (R09725, EC 3.1.1.85). Catalysed by pimeloyl-[acyl-carrier protein] methyl ester esterase: bioH (RQP59_21960).

Reaction sequence 3
1. Chorismate <=> Isochorismate (R01717, EC 5.4.4.2). Catalysed by menaquinone-specific isochorismate synthase: menF (RQP59_16465).
2. Isochorismate => 2-Succinyl-5-enolpyruvyl-6-hydroxy-3-cyclohexene-1-carboxylate. Isochorismate + 2-Oxoglutarate <=> 2-Succinyl-5-enolpyruvyl-6-hydroxy-3-cyclohexene-1-carboxylate + CO2 (R08165, EC 2.2.1.9). Catalysed by 2-succinyl-5-enolpyruvyl-6-hydroxy-3-cyclohexene-1-carboxylate synthase: menD (RQP59_16460).
3. 2-Succinyl-5-enolpyruvyl-6-hydroxy-3-cyclohexene-1-carboxylate => (1R,6R)-6-Hydroxy-2-succinylcyclohexa-2,4-diene-1-carboxylate. 2-Succinyl-5-enolpyruvyl-6-hydroxy-3-cyclohexene-1-carboxylate <=> (1R,6R)-6-Hydroxy-2-succinylcyclohexa-2,4-diene-1-carboxylate + Pyruvate (R08166, EC 4.2.99.20). Catalysed by 2-succinyl-6-hydroxy-2,4-cyclohexadiene-1-carboxylate synthase: menH (RQP59_16455).
4. (1R,6R)-6-Hydroxy-2-succinylcyclohexa-2,4-diene-1-carboxylate => 2-Succinylbenzoate. 2-Succinylbenzoate + H2O <=> (1R,6R)-6-Hydroxy-2-succinylcyclohexa-2,4-diene-1-carboxylate (R04031, EC 4.2.1.113). Catalysed by o-succinylbenzoate synthase: menC (RQP59_16445).
5. 2-Succinylbenzoate => 2-Succinylbenzoyl-CoA. ATP + 2-Succinylbenzoate + CoA <=> AMP + Diphosphate + 2-Succinylbenzoyl-CoA (R04030, EC 6.2.1.26). Catalysed by o-succinylbenzoate---CoA ligase: menE (RQP59_16440).
6. 2-Succinylbenzoyl-CoA => 1,4-Dihydroxy-2-naphthoyl-CoA. 2-Succinylbenzoyl-CoA <=> 1,4-Dihydroxy-2-naphthoyl-CoA + H2O (R07263, EC 4.1.3.36). Catalysed by naphthoate synthase: menB (RQP59_16450).
7. 1,4-Dihydroxy-2-naphthoyl-CoA => 1,4-Dihydroxy-2-naphthoate. 1,4-Dihydroxy-2-naphthoyl-CoA + H2O <=> 1,4-Dihydroxy-2-naphthoate + CoA (R07262, EC 3.1.2.28). Catalysed by 1,4-dihydroxy-2-naphthoyl-CoA hydrolase: menI (RQP59_09585).
8. 1,4-Dihydroxy-2-naphthoate + all-trans-Polyprenyl diphosphate => Demethylmenaquinol. all-trans-Polyprenyl diphosphate + 1,4-Dihydroxy-2-naphthoate <=> Demethylmenaquinol + Diphosphate + CO2 (R10757, EC 2.5.1.74). Catalysed by 1,4-dihydroxy-2-naphthoate polyprenyltransferase: menA (RQP59_23170).
9. Demethylmenaquinol => Menaquinol. Demethylmenaquinol + S-Adenosyl-L-methionine <=> Menaquinol + S-Adenosyl-L-homocysteine (R09736, EC 2.1.1.163). Catalysed by demethylmenaquinone methyltransferase / 2-methoxy-6-polyprenyl-1,4-benzoquinol methylase: ubiE (RQP59_22660).

Reaction sequence 4
1. Chorismate <=> 4-Hydroxybenzoate. 4-Hydroxybenzoate + Pyruvate <=> Chorismate (R01302, EC 4.1.3.40). Catalysed by chorismate lyase: ubiC (RQP59_01305).
2. 4-Hydroxybenzoate + all-trans-Polyprenyl diphosphate => 4-Hydroxy-3-polyprenylbenzoate. all-trans-Polyprenyl diphosphate + 4-Hydroxybenzoate <=> 4-Hydroxy-3-polyprenylbenzoate + Diphosphate (R05000, EC 2.5.1.39). Catalysed by 4-hydroxybenzoate polyprenyltransferase: ubiA (RQP59_01310).
3. 4-Hydroxy-3-polyprenylbenzoate => 2-Polyprenylphenol. 2-Polyprenylphenol + CO2 <=> 4-Hydroxy-3-polyprenylbenzoate (R04985, EC 4.1.1.98). Catalysed by 4-hydroxy-3-polyprenylbenzoate decarboxylase: ubiD (RQP59_22620).
4. 2-Polyprenylphenol => 2-Polyprenyl-6-hydroxyphenol. 2-Polyprenylphenol + NADPH + H+ + Oxygen <=> 2-Polyprenyl-6-hydroxyphenol + NADP+ + H2O (R08768, EC 1.14.13.240). Catalysed by 2-polyprenylphenol 6-hydroxylase: ubiI (RQP59_19365).
5. 2-Polyprenyl-6-hydroxyphenol => 2-Polyprenyl-6-methoxyphenol. 2-Polyprenyl-6-hydroxyphenol + S-Adenosyl-L-methionine <=> 2-Polyprenyl-6-methoxyphenol + S-Adenosyl-L-homocysteine (R08769, EC 2.1.1.222). Catalysed by 2-polyprenyl-6-hydroxyphenyl methylase / 3-demethylubiquinone-9 3-methyltransferase: ubiG (RQP59_16360).
6. 2-Polyprenyl-6-methoxyphenol => 2-Methoxy-6-all-trans-polyprenyl-1,4-benzoquinol. 2-Polyprenyl-6-methoxyphenol + Oxygen <=> 2-Methoxy-6-all-trans-polyprenyl-1,4-benzoquinol + H2O (R12658, EC 1.14.13.-). Catalysed by 2-octaprenyl-6-methoxyphenol hydroxylase: ubiH (RQP59_19370).
7. 2-Methoxy-6-all-trans-polyprenyl-1,4-benzoquinol => 5-Methoxy-2-methyl-3-(all-trans-polyprenyl)benzene-1,4-diol. S-Adenosyl-L-methionine + 2-Methoxy-6-all-trans-polyprenyl-1,4-benzoquinol <=> S-Adenosyl-L-homocysteine + 5-Methoxy-2-methyl-3-(all-trans-polyprenyl)benzene-1,4-diol (R09737, EC 2.1.1.201). Catalysed by demethylmenaquinone methyltransferase / 2-methoxy-6-polyprenyl-1,4-benzoquinol methylase: ubiE.
8. 5-Methoxy-2-methyl-3-(all-trans-polyprenyl)benzene-1,4-diol => 3-Demethylubiquinol. 5-Methoxy-2-methyl-3-(all-trans-polyprenyl)benzene-1,4-diol + Reduced acceptor + Oxygen <=> 3-Demethylubiquinol + Acceptor + H2O (R12067, EC 1.14.99.60). Catalysed by 3-demethoxyubiquinol 3-hydroxylase: ubiF (RQP59_06475).
9. 3-Demethylubiquinol => Ubiquinol. S-Adenosyl-L-methionine + 3-Demethylubiquinol <=> S-Adenosyl-L-homocysteine + Ubiquinol (R12657, EC 2.1.1.64). Catalysed by 2-polyprenyl-6-hydroxyphenyl methylase / 3-demethylubiquinone-9 3-methyltransferase: ubiG.

Reaction sequence 5 (genes listed for only part of it)
1. Sulfur-carrier protein => Adenylyl-[sulfur-carrier protein]. Sulfur-carrier protein + ATP <=> Adenylyl-[sulfur-carrier protein] + Diphosphate (R07459, EC 2.7.7.73). Catalysed by sulfur carrier protein ThiS adenylyltransferase: RQP59_01100.
2. Adenylyl-[sulfur-carrier protein] => Thiocarboxy-[sulfur-carrier protein]. [Enzyme]-S-sulfanylcysteine + Adenylyl-[sulfur-carrier protein] + Reduced acceptor <=> AMP + Thiocarboxy-[sulfur-carrier protein] + [Enzyme]-cysteine + Acceptor (R07461, EC 2.8.1.4). Catalysed by tRNA uracil 4-sulfurtransferase: thiI (RQP59_05250).
3. New starting compound: L-Tyrosine => Iminoglycine. L-Tyrosine + S-Adenosyl-L-methionine + Reduced acceptor <=> Iminoglycine + 4-Cresol + 5'-Deoxyadenosine + L-Methionine + Acceptor (R10246, EC 4.1.99.19). Catalysed by 2-iminoacetate synthase: thiH (RQP59_01085).
4. 1-Deoxy-D-xylulose 5-phosphate + Iminoglycine + Thiocarboxy-[sulfur-carrier protein] => 2-[(2R,5Z)-2-Carboxy-4-methylthiazol-5(2H)-ylidene]ethyl phosphate. 1-Deoxy-D-xylulose 5-phosphate + Iminoglycine + Thiocarboxy-[sulfur-carrier protein] <=> 2-[(2R,5Z)-2-Carboxy-4-methylthiazol-5(2H)-ylidene]ethyl phosphate + Sulfur-carrier protein + 2 H2O (R10247, EC 2.8.1.10). Catalysed by thiazole synthase: thiG (RQP59_01090).
5. 2-[(2R,5Z)-2-Carboxy-4-methylthiazol-5(2H)-ylidene]ethyl phosphate => 2-(2-Carboxy-4-methylthiazol-5-yl)ethyl phosphate. Reaction R09977.
6. New starting compound: Aminoimidazole ribotide => 4-Amino-2-methyl-5-(phosphooxymethyl)pyrimidine. Aminoimidazole ribotide + S-Adenosyl-L-methionine <=> 4-Amino-2-methyl-5-(phosphooxymethyl)pyrimidine + 5'-Deoxyadenosine + L-Methionine + Formate + CO (R03472, EC 4.1.99.17). Catalysed by phosphomethylpyrimidine synthase: thiC (RQP59_01110).
7. 4-Amino-2-methyl-5-(phosphooxymethyl)pyrimidine => 4-Amino-5-hydroxymethyl-2-methylpyrimidine diphosphate. ATP + 4-Amino-2-methyl-5-(phosphooxymethyl)pyrimidine <=> ADP + 4-Amino-5-hydroxymethyl-2-methylpyrimidine diphosphate (R04509, EC 2.7.4.7). Catalysed by hydroxymethylpyrimidine/phosphomethylpyrimidine kinase: thiD (RQP59_15865).
8. 4-Amino-5-hydroxymethyl-2-methylpyrimidine diphosphate + 2-(2-Carboxy-4-methylthiazol-5-yl)ethyl phosphate => Thiamin monophosphate. 4-Amino-5-hydroxymethyl-2-methylpyrimidine diphosphate + 2-(2-Carboxy-4-methylthiazol-5-yl)ethyl phosphate <=> Thiamin monophosphate + Diphosphate + CO2 (R10712, EC 2.5.1.3). Catalysed by thiamine-phosphate pyrophosphorylase: thiE (RQP59_01105).
9. Thiamin monophosphate => Thiamin diphosphate. ATP + Thiamin monophosphate <=> ADP + Thiamin diphosphate (R00617, EC 2.7.4.16). Catalysed by thiamine-monophosphate kinase: thiL (RQP59_05225).

Reaction sequence 6
1. L-Glutamyl-tRNA(Glu) => (S)-4-Amino-5-oxopentanoate. Reaction R04109 (hemA), as in step 2 of reaction sequence 1.
2. (S)-4-Amino-5-oxopentanoate => 5-Aminolevulinate. Reaction R02272 (hemL), as in step 3 of reaction sequence 1.
3. 5-Aminolevulinate => Porphobilinogen. Reaction R00036 (hemB), as in step 4 of reaction sequence 1.
4. Porphobilinogen => Hydroxymethylbilane. Reaction R00084 (hemC), as in step 5 of reaction sequence 1.
5. Hydroxymethylbilane => Uroporphyrinogen III. Reaction R03165 (hemD), as in step 6 of reaction sequence 1.
6. Uroporphyrinogen III => Precorrin 2. 2 S-Adenosyl-L-methionine + Uroporphyrinogen III <=> 2 S-Adenosyl-L-homocysteine + Precorrin 2 (R03194, EC 2.1.1.107). Catalysed by uroporphyrin-III C-methyltransferase / precorrin-2 dehydrogenase / sirohydrochlorin ferrochelatase: cysG (RQP59_18690), cysG (RQP59_21815); uroporphyrin-III C-methyltransferase: hemX (RQP59_22795).
7. Precorrin 2 => Sirohydrochlorin. Precorrin 2 + NAD+ <=> Sirohydrochlorin + NADH + H+ (R03947, EC 1.3.1.76). Catalysed by uroporphyrin-III C-methyltransferase / precorrin-2 dehydrogenase / sirohydrochlorin ferrochelatase: cysG.
8. Sirohydrochlorin => Siroheme. Siroheme + 2 H+ <=> Fe2+ + Sirohydrochlorin (R02864, EC 4.99.1.4). Catalysed by uroporphyrin-III C-methyltransferase / precorrin-2 dehydrogenase / sirohydrochlorin ferrochelatase: cysG.

Reaction sequence 7 (genes listed for only part of it)
1. GTP => Formamidopyrimidine nucleoside triphosphate. GTP + H2O <=> Formamidopyrimidine nucleoside triphosphate (R00428, EC 3.5.4.16). Catalysed by GTP cyclohydrolase IA: folE (RQP59_16095).
2. Formamidopyrimidine nucleoside triphosphate => 2,5-Diaminopyrimidine nucleoside triphosphate. Formamidopyrimidine nucleoside triphosphate + H2O <=> 2,5-Diaminopyrimidine nucleoside triphosphate + Formate (R05046, EC 3.5.4.16). Catalysed by GTP cyclohydrolase IA: folE.
3. 2,5-Diaminopyrimidine nucleoside triphosphate <=> 2,5-Diamino-6-(5'-triphosphoryl-3',4'-trihydroxy-2'-oxopentyl)-amino-4-oxopyrimidine (R05048, EC 3.5.4.16). Catalysed by GTP cyclohydrolase IA: folE.
4. 2,5-Diamino-6-(5'-triphosphoryl-3',4'-trihydroxy-2'-oxopentyl)-amino-4-oxopyrimidine => 7,8-Dihydroneopterin 3'-triphosphate. 7,8-Dihydroneopterin 3'-triphosphate + H2O <=> 2,5-Diamino-6-(5'-triphosphoryl-3',4'-trihydroxy-2'-oxopentyl)-amino-4-oxopyrimidine (R04639, EC 3.5.4.16). Catalysed by GTP cyclohydrolase IA: folE.
5. 7,8-Dihydroneopterin 3'-triphosphate => Dihydroneopterin phosphate. 7,8-Dihydroneopterin 3'-triphosphate + H2O <=> Dihydroneopterin phosphate + Diphosphate (R04638, EC 3.6.1.67). Catalysed by dihydroneopterin triphosphate diphosphatase: nudB (RQP59_14260).
6. Dihydroneopterin phosphate => 7,8-Dihydroneopterin. Reaction R04621.
7. 7,8-Dihydroneopterin => 6-(Hydroxymethyl)-7,8-dihydropterin. 7,8-Dihydroneopterin <=> Glycolaldehyde + 6-(Hydroxymethyl)-7,8-dihydropterin (R03504, EC 4.1.2.25). Catalysed by 7,8-dihydroneopterin aldolase/epimerase/oxygenase: folB (RQP59_20010).
8. 6-(Hydroxymethyl)-7,8-dihydropterin => 6-Hydroxymethyl-7,8-dihydropterin diphosphate. ATP + 6-(Hydroxymethyl)-7,8-dihydropterin <=> AMP + 6-Hydroxymethyl-7,8-dihydropterin diphosphate (R03503, EC 2.7.6.3). Catalysed by 2-amino-4-hydroxy-6-hydroxymethyldihydropteridine diphosphokinase: folK (RQP59_04385).
9. From the product of step 7: 6-(Hydroxymethyl)-7,8-dihydropterin => Dihydropteroate. 6-(Hydroxymethyl)-7,8-dihydropterin + 4-Aminobenzoate <=> Dihydropteroate + H2O (R03066, EC 2.5.1.15). Catalysed by dihydropteroate synthase: folP (RQP59_20810).
10. From the product of step 8: 6-Hydroxymethyl-7,8-dihydropterin diphosphate => Dihydropteroate. 6-Hydroxymethyl-7,8-dihydropterin diphosphate + 4-Aminobenzoate <=> Diphosphate + Dihydropteroate (R03067, EC 2.5.1.15). Catalysed by dihydropteroate synthase: folP.
11. Dihydropteroate => Dihydrofolate. ATP + Dihydropteroate + L-Glutamate <=> ADP + Orthophosphate + Dihydrofolate (R02237, EC 6.3.2.12, 6.3.2.17). Catalysed by dihydrofolate synthase / folylpolyglutamate synthase: folC (RQP59_16710).
12. Dihydrofolate <=> Tetrahydrofolate. Tetrahydrofolate + NAD+ <=> Dihydrofolate + NADH + H+ (R00936, EC 1.5.1.3). Catalysed by dihydrofolate reductase: folA (RQP59_03910). Alternatively: Tetrahydrofolate + NADP+ <=> Dihydrofolate + NADPH + H+ (R00939, EC 1.5.1.3). Catalysed by dihydrofolate reductase: folA.

Reaction sequence 8
1. D-Erythrose 4-phosphate <=> 4-Phospho-D-erythronate. D-Erythrose 4-phosphate + NAD+ + H2O <=> 4-Phospho-D-erythronate + NADH + H+ (R01825, EC 1.2.1.72). Catalysed by D-erythrose 4-phosphate dehydrogenase: epd (RQP59_19440).
2. 4-Phospho-D-erythronate <=> 2-Oxo-3-hydroxy-4-phosphobutanoate. 4-Phospho-D-erythronate + NAD+ <=> 2-Oxo-3-hydroxy-4-phosphobutanoate + NADH + H+ (R04210, EC 1.1.1.290). Catalysed by erythronate-4-phosphate dehydrogenase: pdxB (RQP59_16735).
3. 2-Oxo-3-hydroxy-4-phosphobutanoate <=> O-Phospho-4-hydroxy-L-threonine. O-Phospho-4-hydroxy-L-threonine + 2-Oxoglutarate <=> 2-Oxo-3-hydroxy-4-phosphobutanoate + L-Glutamate (R05085, EC 2.6.1.52). Catalysed by phosphoserine aminotransferase: serC (RQP59_07810).
4. O-Phospho-4-hydroxy-L-threonine => 2-Amino-3-oxo-4-phosphonooxybutyrate. O-Phospho-4-hydroxy-L-threonine + NAD+ <=> 2-Amino-3-oxo-4-phosphonooxybutyrate + NADH + H+ (R05681, EC 1.1.1.262). Catalysed by 4-hydroxythreonine-4-phosphate dehydrogenase: pdxA (RQP59_03930).
5. 2-Amino-3-oxo-4-phosphonooxybutyrate => 3-Amino-2-oxopropyl phosphate. 2-Amino-3-oxo-4-phosphonooxybutyrate <=> 3-Amino-2-oxopropyl phosphate + CO2 (R07406, EC 1.1.1.262). Catalysed by 4-hydroxythreonine-4-phosphate dehydrogenase: pdxA.
6. 3-Amino-2-oxopropyl phosphate => Pyridoxine phosphate. 3-Amino-2-oxopropyl phosphate + 1-Deoxy-D-xylulose 5-phosphate <=> Pyridoxine phosphate + Orthophosphate + 2 H2O (R05838, EC 2.6.99.2). Catalysed by pyridoxine 5-phosphate synthase: pdxJ (RQP59_17775).
7. Pyridoxine phosphate => Pyridoxal phosphate. Pyridoxine phosphate + Oxygen <=> Hydrogen peroxide + Pyridoxal phosphate (R00278, EC 1.4.3.5). Catalysed by pyridoxamine 5'-phosphate oxidase: pdxH (RQP59_09960).

Reaction sequence 9
1. GTP => 2,5-Diamino-6-(5-phospho-D-ribosylamino)pyrimidin-4(3H)-one. GTP + 4 H2O <=> Formate + 2,5-Diamino-6-(5-phospho-D-ribosylamino)pyrimidin-4(3H)-one + 2 Orthophosphate (R00425, EC 3.5.4.25). Catalysed by GTP cyclohydrolase II: ribA (RQP59_11795).
2. 2,5-Diamino-6-(5-phospho-D-ribosylamino)pyrimidin-4(3H)-one => 5-Amino-6-(5'-phosphoribosylamino)uracil. 2,5-Diamino-6-(5-phospho-D-ribosylamino)pyrimidin-4(3H)-one + H2O <=> 5-Amino-6-(5'-phosphoribosylamino)uracil + Ammonia (R03459, EC 3.5.4.26). Catalysed by diaminohydroxyphosphoribosylaminopyrimidine deaminase / 5-amino-6-(5-phosphoribosylamino)uracil reductase: ribD (RQP59_05210).

The pathway described above: Biosynthesis of cofactors - Enterobacter chuandaensis
KEGG pathway echu01240
Class: Pathway map
